Pseudoflavonifractor capillosus strain ATCC 29799 (cgj-tang/MAMBO_MCMC_run): Tyrosine, Tryptophan, and Phenylalanine Metabolism
Organism: Pseudoflavonifractor capillosus ATCC 29799
13 reactions and 13 genes.
The model file names no subsystems; reactions are grouped by the subsystem or pathway that their identifiers have in BiGG, VMH, KEGG or MetaCyc, so a group may be only a fragment of its pathway.

reaction | equation | compartment | EC | gene rule | PMID
3-deoxy-D-arabino-heptulosonate 7-phosphate synthetase | D-Erythrose 4-phosphate + H2O + Phosphoenolpyruvate -> 2-Dehydro-3-deoxy-D-arabino-heptonate 7-phosphate + phosphate | cytosol | 4.1.2.15 | 0000000.0.peg.2158 [g184] and 0000000.0.peg.2271 [g185] | -
3-dehydroquinate synthase | 2-Dehydro-3-deoxy-D-arabino-heptonate 7-phosphate -> 3-Dehydroquinate + phosphate | cytosol | 4.2.3.4 | 0000000.0.peg.2272 [g204] | -
3-dehydroquinate dehydratase, irreversible | 3-Dehydroquinate -> 3-Dehydroshikimate + H2O | cytosol | 4.2.1.10 | 0000000.0.peg.2277 [g205] | -
shikimate dehydrogenase | 3-Dehydroshikimate + H+ + NADPH <-> NADP+ + Shikimate | cytosol | 1.1.1.25 | 0000000.0.peg.2278 [g521] | -
shikimate kinase | ATP + Shikimate -> ADP + H+ + Shikimate 5-phosphate | cytosol | 2.7.1.71 | 411467.6.peg.2276 [g522] or 411467.6.peg.357 [g523] | -
3-phosphoshikimate 1-carboxyvinyltransferase | Phosphoenolpyruvate + Shikimate 5-phosphate <-> 5-O-(1-Carboxyvinyl)-3-phosphoshikimate + phosphate | cytosol | 2.5.1.19 | 411467.6.peg.2273 [g488] | -
chorismate synthase | 5-O-(1-Carboxyvinyl)-3-phosphoshikimate -> chorismate + phosphate | cytosol | 4.2.3.5 | 411467.6.peg.2274 [g145] | -
chorismate mutase | chorismate -> Prephenate | cytosol | 5.4.99.5 | 411467.6.peg.2275 [g144] | -
prephenate dehydrogenase | NAD+ + Prephenate -> 3-(4-hydroxyphenyl)pyruvate + CO2 + NADH | cytosol | 1.3.1.12 | 411467.6.peg.2157 [g383] | -
tyrosine transaminase | 2-Oxoglutarate + L-tyrosine <-> 3-(4-hydroxyphenyl)pyruvate + L-glutamate(1-) | cytosol | 2.6.1.5 | 0000000.0.peg.1850 [g462] | -
phenylalanine transaminase | 2-Oxoglutarate + L-phenylalanine <-> L-glutamate(1-) + keto-phenylpyruvate | cytosol | 2.6.1.58 | 0000000.0.peg.1850 [g462] | -
PrephenateNADP+ oxidoreductase(decarboxylating) | NADP+ + Prephenate -> 3-(4-hydroxyphenyl)pyruvate + CO2 + NADPH | cytosol | 1.3.1.13 | 0000000.0.peg.2157 [g478] | -
prephenate dehydratase | H+ + Prephenate -> CO2 + H2O + keto-phenylpyruvate | cytosol | 4.2.1.51 | 411467.6.peg.2275 [g144] | -

Genes: 411467.6.peg.2275, 411467.6.peg.2274, 0000000.0.peg.2158, 0000000.0.peg.2271, 0000000.0.peg.2272, 0000000.0.peg.2277, 0000000.0.peg.1850, 411467.6.peg.2157, 0000000.0.peg.2157, 411467.6.peg.2273, 0000000.0.peg.2278, 411467.6.peg.2276, 411467.6.peg.357